Reactions with no subsystem in Bacteroidales bacterium H3 (metagenomic species pangenome msp_0802) (part 3 of 3)
Subsystem of Gut microbiome atlas model msp_0802, a genome-scale metabolic model of Bacteroidales bacterium H3 (metagenomic species pangenome msp_0802). It holds 463 reactions.

301. L-Histidinal:NAD+ oxidoreductase, EC 1.1.1.23
   2 NADH + H+ + L-Histidine -> H2O + 2 NAD + L-Histidinal  (cytosol)

302. Phosphatidylcholine 2-acylhydrolase, EC 3.1.1.4
   H2O + Lecithin -> Carboxylic acid + H+ + 2-Lysolecithin  (cytosol)

303. Phosphatidylcholine 1-acylhydrolase, EC 3.1.1.32
   H2O + Lecithin -> Carboxylic acid + H+ + 3-Lysolecithin  (cytosol)

304. triacylglycerol acylhydrolase, EC 3.1.1.3, 3.1.1.34, 3.1.1.79
   H2O + Triglyceride -> Carboxylic acid + H+ + 1,2-Diacyl-sn-glycerol  (cytosol)

305. 1,2-Diacyl-sn-glycerol acylhydrolase, EC 3.1.1.3
   H2O + 1,2-Diacyl-sn-glycerol -> Carboxylic acid + H+ + 2-Glyceride  (cytosol)

306. 1-Phosphatidyl-D-myo-inositol inositolphosphohydrolase, EC 4.6.1.13
   1-Phosphatidyl-myo-inositol <-> D-myo-Inositol 1,2-cyclic phosphate + 1,2-Diacyl-sn-glycerol  (cytosol)

307. NADH:ubiquinone oxidoreductase, EC 1.6.5.3
   NADH + H+ + Q -> NAD + QH2  (cytosol)

308. Protein-tyrosine-phosphate phosphohydrolase, EC 3.1.3.48
   H2O + Protein tyrosine phosphate -> Phosphate + H+ + Protein tyrosine  (cytosol)

309. Protein glutamine amidohydrolase, EC 3.5.1.44
   H2O + Protein glutamine -> NH3 + Protein glutamate  (cytosol)

310. ATP:N-acyl-D-mannosamine 6-phosphotransferase, EC 2.7.1.60
   ATP + N-Acyl-D-mannosamine -> ADP + N-Acyl-D-mannosamine 6-phosphate  (cytosol)

311. tRNA-uridine uracilmutase, EC 5.4.99.12
   tRNA uridine -> tRNA pseudouridine  (cytosol)

312. Plasmenylcholine 2-acylhydrolase, EC 3.1.1.4
   H2O + Plasmenylcholine -> H+ + 1-Alkenylglycerophosphocholine + Alkanate  (cytosol)

313. alpha-L-fucoside fucohydrolase, EC 3.2.1.51
   H2O + alpha-L-Fucoside -> Alcohol + L-Fucose  (cytosol)

314. (3R)-3-Hydroxyacyl-CoA hydro-lyase, EC 4.2.1.17
   (R)-3-Hydroxyacyl-CoA <-> H2O + cis-2,3-Dehydroacyl-CoA  (cytosol)

315. Hydrogen selenide:NADP+ oxidoreductase, EC 1.8.1.2
   3 NADP + 9 H+ + Selenite -> 3 H2O + 3 NADPH + Selenide  (cytosol)

316. tRNA-guanine:queuine tRNA-ribosyltransferase, EC 2.4.2.29
   Base Q + tRNA guanine -> H+ + Guanine + tRNA queuine  (cytosol)

317. Monocarboxylic acid amide amidohydrolase, EC 3.5.1.4
   H2O + Monocarboxylic acid amide -> NH3 + Carboxylic acid  (cytosol)

318. NADH:protein-disulfide oxidoreductase, EC 1.8.1.8
   NAD + Protein dithiol -> NADH + H+ + Protein disulfide  (cytosol)

319. NADPH:protein-disulfide oxidoreductase, EC 1.8.1.8
   NADP + Protein dithiol <-> NADPH + H+ + Protein disulfide  (cytosol)

320. S-(2-Hydroxyacyl)glutathione hydrolase, EC 3.1.2.6
   H2O + S-(2-Hydroxyacyl)glutathione -> GSH + 2-Hydroxy carboxylate  (cytosol)

321. (5-Glutamyl)-peptide:amino-acid 5-glutamyltransferase, EC 2.3.2.2
   H+ + Amino acid + (5-L-Glutamyl)-peptide <-> Peptide + 5-L-Glutamyl amino acid  (cytosol)

322. (5-Glutamyl)-peptide:amino-acid 5-glutamyltransferase, EC 2.3.2.2
   H+ + Se-Methylselenocysteine + (5-L-Glutamyl)-peptide <-> 5-L-Glutamyl-Se-methylselenocysteine + Peptide  (cytosol)

323. Aminoacyl-tRNA aminoacylhydrolase, EC 3.1.1.29
   H2O + N-Substituted aminoacyl-tRNA -> H+ + tRNA + N-Substituted amino acid  (cytosol)

324. Digalactosyl-diacylglycerol galactohydrolase, EC 3.2.1.22
   H2O + DGDG -> Galactose + MGDG  (cytosol)

325. D-Galactosyl-N-acetyl-D-galactosaminyl-(N-acetylneuraminyl)-D-, EC 3.2.1.23
   H2O + GM1 -> Galactose + GM2  (cytosol)

326. Cyanoglycoside glucohydrolase, EC 3.2.1.21
   H2O + Cyanoglycoside -> D-Glucose + Cyanohydrin  (cytosol)

327. rxn06889, EC 1.1.1.1
   cis-3-Chloro-2-propene-1-ol -> 2 H+ + cis-3-Chloroallyl aldehyde  (cytosol)

328. rubredoxin:superoxide oxidoreductase, EC 1.15.1.2
   2 H+ + O2- + Reduced rubredoxin <-> H2O2 + Oxidized rubredoxin  (cytosol)

329. rxn07056, EC 3.5.1.1, 3.5.1.2, 3.5.1.3, 3.5.1.4, 3.5.1.5, 3.5.1.6, 3.5.1.12, 3.5.1.19, 3.5.1.20, 3.5.1.29, 3.5.1.30, 3.5.1.35, 3.5.1.38, 3.5.1.42, 3.5.1.43, 3.5.1.44
   H2O + Amide -> NH3 + Carboxylic acid  (cytosol)

330. rxn07059, EC 3.5.3.5, 3.5.3.6, 3.5.3.9, 3.5.3.12, 3.5.3.13
   NH3 + Amide -> H2O + H+ + Amidines  (cytosol)

331. alpha-D-glucuronate:N-acetyl-beta-D-galactosaminyl-(1->4)-beta-D-, EC 2.4.1.226
   UDPglucuronate + N-Acetyl-beta-D-galactosaminyl-(1->4)-beta-D- glucuronosylproteoglycan <-> UDP + beta-D-Glucuronosyl-(1->3)-N-acetyl-beta-D-galactosaminyl-(1->4)- beta-D-glucuronosylproteoglycan  (cytosol)

332. myo-inositol-hexakisphosphate 5-phosphohydrolase, EC 3.1.3.62, 3.1.3.72
   H2O + Phytate -> Phosphate + H+ + myo-Inositol 1,2,3,4,6-pentakisphosphate  (cytosol)

333. myo-inositol-hexakisphosphate 5-phosphohydrolase, EC 3.1.3.62
   H2O + Phytate -> Phosphate + H+ + myo-Inositol pentakisphosphate  (cytosol)

334. 3-oxoacyl-[acyl-carrier-protein] reductase (n-C4:0), EC 1.1.1.100
   NADPH + H+ + Acetoacetyl-ACP -> NADP + (R)-3-Hydroxyacyl-[acyl-carrier protein]  (cytosol)

335. 3-oxoacyl-[acyl-carrier-protein] synthase (n-C12:1), EC 2.3.1.41
   H+ + Malonyl-acyl-carrierprotein- + cis-dec-3-enoyl-[acyl-carrier protein] -> CO2 + ACP + 3-oxo-cis-dodec-5-enoyl-[acyl-carrier protein]  (cytosol)

336. 3-oxoacyl-[acyl-carrier-protein] reductase (n-C12:1), EC 1.1.1.100
   NADPH + H+ + 3-oxo-cis-dodec-5-enoyl-[acyl-carrier protein] -> NADP + (R)-3-hydroxy-cis-dodec-5-enoyl-[acyl-carrier protein]  (cytosol)

337. 3-oxoacyl-[acyl-carrier-protein] synthase (n-C14:1), EC 2.3.1.41
   H+ + Malonyl-acyl-carrierprotein- + cis-dodec-5-enoyl-[acyl-carrier protein] -> CO2 + ACP + 3-oxo-cis-myristol-7-eoyl-[acyl-carrier protein]  (cytosol)

338. 3-oxoacyl-[acyl-carrier-protein] reductase (n-C14:1), EC 1.1.1.100
   NADPH + H+ + 3-oxo-cis-myristol-7-eoyl-[acyl-carrier protein] -> NADP + (R)-3-hydroxy-cis-myristol-7-eoyl-[acyl-carrier protein]  (cytosol)

339. 3-oxoacyl-[acyl-carrier-protein] synthase (n-C16:1), EC 2.3.1.41
   H+ + Malonyl-acyl-carrierprotein- + Tetradecenoyl-ACP -> CO2 + ACP + 3-oxo-cis-palm-9-eoyl-[acyl-carrier protein]  (cytosol)

340. 3-oxoacyl-[acyl-carrier-protein] reductase (n-C16:1), EC 1.1.1.100
   NADPH + H+ + 3-oxo-cis-palm-9-eoyl-[acyl-carrier protein] -> NADP + (R)-3-hydroxy-cis-palm-9-eoyl-[acyl-carrier protein]  (cytosol)

341. 3-oxoacyl-[acyl-carrier-protein] synthase (n-C18:0), EC 2.3.1.41
   H+ + Malonyl-acyl-carrierprotein- + Palmitoyl-ACP -> CO2 + ACP + 3-Oxooctadecanoyl-[acyl-carrier protein]  (cytosol)

342. 3-oxoacyl-[acyl-carrier-protein] reductase (n-C18:0), EC 1.1.1.100
   NADPH + H+ + 3-Oxooctadecanoyl-[acyl-carrier protein] -> NADP + R-3-Hydroxyoctadecanoyl-acyl-carrierprotein-  (cytosol)

343. 3-oxoacyl-[acyl-carrier-protein] synthase (n-C18:1), EC 2.3.1.41
   H+ + Malonyl-acyl-carrierprotein- + Hexadecenoyl-ACP -> CO2 + ACP + 3-oxo-cis-vacc-11-enoyl-[acyl-carrier protein]  (cytosol)

344. 3-oxoacyl-[acyl-carrier-protein] reductase (n-C18:1), EC 1.1.1.100
   NADPH + H+ + 3-oxo-cis-vacc-11-enoyl-[acyl-carrier protein] -> NADP + (R)-3-hydroxy-cis-vacc-11-enoyl-[acyl-carrier protein]  (cytosol)

345. Arbutin 6-phosphate glucohydrolase, EC 3.2.1.86
   H2O + Arbutin-6P -> D-glucose-6-phosphate + Quinol  (cytosol)

346. Biotin synthase, EC 2.8.1.6
   S-Adenosyl-L-methionine + S + Dethiobiotin -> L-Methionine + H+ + BIOT + 5'-Deoxyadenosine  (cytosol)

347. diacylglycerol kinase (n-C12:0), EC 2.7.1.107
   ATP + 1,2-Diacyl-sn-glycerol didodecanoyl -> ADP + 1,2-didodecanoyl-sn-glycerol 3-phosphate  (cytosol)

348. CDP-diacylglycerol synthetase (n-C12:0), EC 2.7.7.41
   CTP + 1,2-didodecanoyl-sn-glycerol 3-phosphate <-> PPi + CDP-1,2-didodecanoylglycerol  (cytosol)

349. Phospholipase A1 (phosphatidate, n-C12:0) (periplasm), EC 3.1.1.32
   H2O + 1,2-didodecanoyl-sn-glycerol 3-phosphate -> H+ + ddca + 2-dodecanoyl-sn-glycerol 3-phosphate  (cytosol)

350. Phospholipase A2 (phosphatidate, n-C12:0) (periplasm), EC 3.1.1.4
   H2O + 1,2-didodecanoyl-sn-glycerol 3-phosphate -> H+ + ddca + 1-dodecanoyl-sn-glycerol 3-phosphate  (cytosol)

351. 1-tetradecanoyl-sn-glycerol 3-phosphate O-acyltransferase (n-C12:0), EC 2.3.1.51
   Dodecanoyl-ACP + 1-dodecanoyl-sn-glycerol 3-phosphate -> ACP + 1,2-didodecanoyl-sn-glycerol 3-phosphate  (cytosol)

352. diacylglycerol kinase (n-C14:0), EC 2.7.1.107
   ATP + 1,2-Diacyl-sn-glycerol ditetradecanoyl -> ADP + 1,2-ditetradecanoyl-sn-glycerol 3-phosphate  (cytosol)

353. CDP-diacylglycerol synthetase (n-C14:0), EC 2.7.7.41
   CTP + 1,2-ditetradecanoyl-sn-glycerol 3-phosphate <-> PPi + CDP-1,2-ditetradecanoylglycerol  (cytosol)

354. Phospholipase A1 (phosphatidate, n-C14:0) (periplasm), EC 3.1.1.32
   H2O + 1,2-ditetradecanoyl-sn-glycerol 3-phosphate -> H+ + Myristic acid + 2-tetradecanoyl-sn-glycerol 3-phosphate  (cytosol)

355. Phospholipase A2 (phosphatidate, n-C14:0) (periplasm), EC 3.1.1.4
   H2O + 1,2-ditetradecanoyl-sn-glycerol 3-phosphate -> H+ + Myristic acid + 1-tetradecanoyl-sn-glycerol 3-phosphate  (cytosol)

356. 1-tetradecanoyl-sn-glycerol 3-phosphate O-acyltransferase (n-C14:0), EC 2.3.1.51
   Myristoyl-ACP + 1-tetradecanoyl-sn-glycerol 3-phosphate -> ACP + 1,2-ditetradecanoyl-sn-glycerol 3-phosphate  (cytosol)

357. myristoyl-1-acylglycerol-3-phosphate O-acyltransferase, EC 2.3.1.51
   Myristoyl-CoA + 1-tetradecanoyl-sn-glycerol 3-phosphate -> CoA + 1,2-ditetradecanoyl-sn-glycerol 3-phosphate  (cytosol)

358. diacylglycerol kinase (n-C14:1), EC 2.7.1.107
   ATP + 1,2-Diacyl-sn-glycerol ditetradec-7-enoyl -> ADP + 1,2-ditetradec-7-enoyl-sn-glycerol 3-phosphate  (cytosol)

359. diacylglycerol kinase (n-C16:0), EC 2.7.1.107
   ATP + 1,2-Diacyl-sn-glycerol dihexadecanoyl -> ADP + 1,2-dihexadecanoyl-sn-glycerol 3-phosphate  (cytosol)

360. CDP-diacylglycerol synthetase (n-C16:0), EC 2.7.7.41
   CTP + 1,2-dihexadecanoyl-sn-glycerol 3-phosphate <-> PPi + CDP-1,2-dihexadecanoylglycerol  (cytosol)

361. Phospholipase A1 (phosphatidate, n-C16:0) (periplasm), EC 3.1.1.32
   H2O + 1,2-dihexadecanoyl-sn-glycerol 3-phosphate -> H+ + Palmitate + 2-hexadecanoyl-sn-glycerol 3-phosphate  (cytosol)

362. Phospholipase A2 (phosphatidate, n-C16:0) (periplasm), EC 3.1.1.4
   H2O + 1,2-dihexadecanoyl-sn-glycerol 3-phosphate -> H+ + Palmitate + 1-hexadecanoyl-sn-glycerol 3-phosphate  (cytosol)

363. 1-hexadecanoyl-sn-glycerol 3-phosphate O-acyltransferase (n-C16:0), EC 2.3.1.51
   Palmitoyl-ACP + 1-hexadecanoyl-sn-glycerol 3-phosphate -> ACP + 1,2-dihexadecanoyl-sn-glycerol 3-phosphate  (cytosol)

364. palmitoyl-1-acylglycerol-3-phosphate O-acyltransferase, EC 2.3.1.51
   Palmitoyl-CoA + 1-hexadecanoyl-sn-glycerol 3-phosphate -> CoA + 1,2-dihexadecanoyl-sn-glycerol 3-phosphate  (cytosol)

365. diacylglycerol kinase (n-C16:1), EC 2.7.1.107
   ATP + 1,2-Diacyl-sn-glycerol dihexadec-9-enoyl -> ADP + 1,2-dihexadec-9-enoyl-sn-glycerol 3-phosphate  (cytosol)

366. CDP-diacylglycerol synthetase (n-C16:1), EC 2.7.7.41
   CTP + 1,2-dihexadec-9-enoyl-sn-glycerol 3-phosphate <-> PPi + CDP-1,2-dihexadec-9-enoylglycerol  (cytosol)

367. Phospholipase A1 (phosphatidate, n-C16:1) (periplasm), EC 3.1.1.32
   H2O + 1,2-dihexadec-9-enoyl-sn-glycerol 3-phosphate -> H+ + hexadecenoate + 2-hexadec-9-enoyl-sn-glycerol 3-phosphate  (cytosol)

368. Phospholipase A2 (phosphatidate, n-C16:1) (periplasm), EC 3.1.1.4
   H2O + 1,2-dihexadec-9-enoyl-sn-glycerol 3-phosphate -> H+ + hexadecenoate + 1-hexadec-9-enoyl-sn-glycerol 3-phosphate  (cytosol)

369. 1-hexadec-7-enoyl-sn-glycerol 3-phosphate O-acyltransferase (n-C16:1), EC 2.3.1.51
   Hexadecenoyl-ACP + 1-hexadec-9-enoyl-sn-glycerol 3-phosphate -> ACP + 1,2-dihexadec-9-enoyl-sn-glycerol 3-phosphate  (cytosol)

370. diacylglycerol kinase (n-C18:0), EC 2.7.1.107
   ATP + 1,2-Diacyl-sn-glycerol dioctadecanoyl -> ADP + 1,2-dioctadecanoyl-sn-glycerol 3-phosphate  (cytosol)

371. diacylglycerol kinase (n-C18:1), EC 2.7.1.107
   ATP + 1,2-Diacyl-sn-glycerol dioctadec-11-enoyl -> ADP + 1,2-dioctadec-11-enoyl-sn-glycerol 3-phosphate  (cytosol)

372. 3-hydroxyacyl-CoA dehydratase (3-hydroxyoctadecanoyl-CoA), EC 4.2.1.17
   H2O + (2E)-Octadecenoyl-CoA -> (S)-3-Hydroxyoctadecanoyl-CoA  (cytosol)

373. fatty-acid-CoA ligase (decanoate transport via vectoral Co-A coupling), EC 6.2.1.3
   ATP + CoA + H+ + Decanoate -> PPi + AMP + Decanoyl-CoA  (cytosol)

374. fatty-acid-CoA ligase (hexanoate transport via vectoral Co-A coupling), EC 6.2.1.3
   ATP + CoA + H+ + Hexanoate -> PPi + AMP + Hexanoyl-CoA  (cytosol)

375. fatty-acid-CoA ligase (octanoate transport via vectoral Co-A coupling), EC 6.2.1.3
   ATP + CoA + H+ + octanoate -> PPi + AMP + Octanoyl-CoA  (cytosol)

376. Glycerophosphodiester phosphodiesterase (Glycerophosphoserine), EC 3.1.4.46
   H2O + Glycerophosphoserine -> L-Serine + Glycerol-3-phosphate  (cytosol)

377. Glycerophosphodiester phosphodiesterase (Glycerophosphoglycerol), EC 3.1.4.46
   H2O + Glycerophosphoglycerol -> Glycerol-3-phosphate + Glycerol  (cytosol)

378. Lysyl-tRNA synthetase, EC 6.1.1.6
   ATP + L-Lysine + H+ + tRNA(Lys) -> PPi + AMP + L-Lysine-tRNA (Lys)  (cytosol)

379. murein L,D-carboxypeptidase (murein5px4p) (periplasm), EC 3.4.17.13
   H2O + two disacharide linked murein units, pentapeptide crosslinked tetrapeptide (A2pm->D-ala) (middle of chain) <-> Ala-Ala + two disacharide linked murein units, tripeptide crosslinked tetrapeptide (A2pm->D-ala) (middle of chain)  (cytosol)

380. murein L,D-carboxypeptidase (murein5p5p) (periplasm), EC 3.4.17.13
   H2O + two linked disacharide pentapeptide murein units (uncrosslinked, middle of chain) <-> Ala-Ala + two linked disacharide pentapeptide and tripeptide murein units (uncrosslinked, middle of chain)  (cytosol)

381. murein L,D-carboxypeptidase (murein5px3p) (periplasm), EC 3.4.17.13
   H2O + two disacharide linked murein units, pentapeptide corsslinked tripeptide (A2pm->A2pm) (middle of chain) <-> Ala-Ala + two disacharide linked murein units, tripeptide crosslinked tripeptide (A2pm->A2pm) (middle of chain)  (cytosol)

382. 5'-nucleotidase (dIMP), EC 3.1.3.5
   H2O + dIMP -> Phosphate + H+ + Deoxyinosine  (cytosol)

383. Nucleoside triphosphate tripolyhydrolase, EC 3.1.5.1
   H2O + GTP -> H+ + Guanosine + Triphosphate  (cytosol)

384. UDP-N-acetyl-D-glucosamine pyrophosphohydrolase (periplasm), EC 3.6.1.45
   H2O + UDP-N-acetylglucosamine -> UMP + N-Acetyl-D-glucosamine1-phosphate  (cytosol)

385. N-acetyl-D-glucosamine 1-phosphatase (periplasm), EC 3.1.3.10
   H2O + N-Acetyl-D-glucosamine1-phosphate -> Phosphate + H+ + N-Acetyl-D-glucosamine  (cytosol)

386. ATP:N-acetyl-D-glucosamine 1-phosphotransferase, EC 2.7.1.162
   ATP + N-Acetyl-D-glucosamine <-> ADP + N-Acetyl-D-glucosamine1-phosphate  (cytosol)

387. UDP-N-acetylglucosamine diphosphorylase, EC 2.7.7.23
   UTP + N-Acetyl-D-glucosamine1-phosphate <-> PPi + UDP-N-acetyl-D-galactosamine  (cytosol)

388. UDP-N-acetyl-D-galactosamine:D-glucuronyl-N-acetyl-1,3-beta-D-, EC 2.4.1.175
   UDP-N-acetyl-D-galactosamine + D-Glucuronyl-N-acetyl-1,3-beta-D-galactosaminylproteoglycan <-> UDP + N-Acetyl-beta-D-galactosaminyl-1,4-beta-D-glucuronyl-N-acetyl-1,3- beta-D-galactosaminylproteoglycan  (cytosol)

389. UDP-N-acetyl-D-galactosamine pyrophosphohydrolase (periplasm), EC 3.6.1.45
   H2O + UDP-N-acetyl-D-galactosamine -> UMP + N-Acetyl-D-galactosamine 1-phosphate  (cytosol)

390. N-acetyl-D-galactosamine 1-phosphatase (periplasm), EC 3.1.3.10
   H2O + N-Acetyl-D-galactosamine 1-phosphate -> Phosphate + H+ + N-Acetyl-D-chondrosamine  (cytosol)

391. UDPgalactose pyrophosphohydrolase, EC 3.6.1.45
   H2O + UDP-galactose -> UMP + D-Galactose 1-phosphate  (cytosol)

392. D-galactose 1-phosphatase, EC 3.1.3.10
   H2O + D-Galactose 1-phosphate -> Phosphate + H+ + Galactose  (cytosol)

393. UDP-D-glucuronate pyrophosphohydrolase (periplasm), EC 3.6.1.45
   H2O + UDPglucuronate -> UMP + D-Glucuronate 1-phosphate  (cytosol)

394. 1,4-alpha-glucan branching enzyme, EC 2.4.1.18
   Amylose <-> Glycogen  (cytosol)

395. cpd00155 phosphorylase, EC 2.4.1.1
   Phosphate + H+ + Glycogen <-> Glucose-1-phosphate + glycogen(n-1)  (cytosol)

396. glycogen phosphorylase, EC 2.4.1.1
   Phosphate + H+ + branching glycogen <-> Glucose-1-phosphate + glycogen(n-1)branch  (cytosol)

397. glycogen synthase (ADPGlc), EC 2.4.1.21
   ADPglucose + glycogen(n-1) <-> ADP + Glycogen  (cytosol)

398. 1,4-alpha-glucan branching enzyme (glycogen -> bglycogen), EC 2.4.1.18
   Glycogen <-> branching glycogen  (cytosol)

399. glycogen synthase (UDPGlc), EC 2.4.1.11
   UDP-glucose + glycogen(n-1) <-> UDP + Glycogen  (cytosol)

400. glutamate-5-semialdehyde dehydrogenase, EC 1.2.1.41
   NADH + L-Glutamyl 5-phosphate <-> NAD + Phosphate + L-Glutamate5-semialdehyde  (cytosol)

401. fatty-acid--CoA ligase (n-C26:0), peroxisomal, EC 6.2.1.3
   ATP + CoA + H+ + hexacosanoate -> PPi + AMP + Hexacosanoyl-CoA  (cytosol)

402. fatty-acid--CoA ligase (n-C24:0), peroxisomal, EC 6.2.1.3
   ATP + CoA + H+ + tetracosanoate -> PPi + AMP + Lignoceroyl-CoA  (cytosol)

403. fatty-acid--CoA ligase (octadecynoate), EC 6.2.1.3
   ATP + CoA + H+ + octadecynoate -> PPi + AMP + Octadecynoyl-CoA  (cytosol)

404. 3-hydroxyacyl-CoA dehydratase (3-hydroxyhexacosyl-CoA), peroxisomal, EC 4.2.1.17
   H2O + trans-Hexacos-2-enoyl-CoA <-> (S)-3-Hydroxyhexacosyl-CoA  (cytosol)

405. NADH dehydrogenase, mitochondrial, EC 1.6.99.3
   NADH + H+ + Ubiquinone-6 -> NAD + Ubiquinol-6  (cytosol)

406. biotin synthase, EC 2.8.1.6
   S + Dethiobiotin -> 2 H+ + BIOT  (cytosol)

407. ATP adenylyltransferase, EC 2.7.7.53
   GDP + GTP <-> Phosphate + H+ + GppppG  (cytosol)

408. ATP adenylyltransferase, EC 2.7.7.53
   Phosphate + H+ + P1-(5'-adenosyl),P4-(5'-guanosyl) tetraphosphate -> ADP + GTP  (cytosol)

409. mevalonate kinase (gtp), EC 2.7.1.36
   GTP + Mevalonic acid -> GDP + 5-phosphomevalonate  (cytosol)

410. 4-amino-5-hydroxymethyl-2-methylpyrimidine synthetase
   AIR -> Phosphate + Glycolaldehyde + Toxopyrimidine  (cytosol)

411. dihydroxy-acid dehydratase (2,3-dihydroxy-3-methylpentanoate), EC 4.2.1.9
   2,3-Dihydroxy-3-methylvalerate -> H2O + (R)-2-Oxo-3-methylpentanoate  (cytosol)

412. alpha-amylase, EC 3.2.1.1
   Starch <-> Dextrin  (cytosol)

413. Salicin 6-phosphate glucohydrolase, EC 3.2.1.86
   H2O + Salicin-6P -> D-glucose-6-phosphate + Saligenin  (cytosol)

414. dCMP deaminase (CMP), EC 3.5.4.12
   H2O + CMP + H+ -> NH3 + UMP  (cytosol)

415. NAD kinase (GTP), EC 2.7.1.23
   NAD + GTP -> NADP + GDP  (cytosol)

416. NAD kinase (dGTP), EC 2.7.1.23
   NAD + dGTP -> NADP + dGDP  (cytosol)

417. rxn90002, EC 2.7.2.3
   H+ + 3-Phosphoglycerate + dGTP <-> 1,3-Bisphospho-D-glycerate + dGDP  (cytosol)

418. rxn90003, EC 2.7.2.3
   H+ + dATP + 3-Phosphoglycerate <-> dADP + 1,3-Bisphospho-D-glycerate  (cytosol)

419. NAD kinase (dTTP), EC 2.7.1.23
   NAD + TTP -> NADP + dTDP  (cytosol)

420. cob(I)alamin adenosyltransferase, EC 2.5.1.17
   H2O + ATP + Cbl <-> Phosphate + PPi + Calomide  (cytosol)

421. Phosphatidylglycerol phosphate phosphatase (Ecoli), EC 3.1.3.27
   H2O + Phosphatidylglycerophosphate -> Phosphate + H+ + Phospatidylglycerol (Ecoli)  (cytosol)

422. CDP-glycerol:poly(glycerophosphate) glycerophosphotransferase, EC 2.7.8.12
   45 CDPglycerol + N-Acetyl-beta-D-mannosaminyl-1,4-N-acetyl-D- glucosaminyldiphosphoundecaprenol -> 45 CMP + Prenol-45n teichoic acid  (cytosol)

423. isoheptadecanoyl-phosphatidylserine decarboxylase, EC 4.1.1.65
   CO2 + Diisoheptadecanoylphosphatidylethanolamine -> 2 H+ + Diisoheptadecanoylphosphatidylserine  (cytosol)

424. anteisoheptadecanoyl-phosphatidylserine decarboxylase, EC 4.1.1.65
   CO2 + Dianteisoheptadecanoylphosphatidylethanolamine -> 2 H+ + Dianteisoheptadecanoylphosphatidylserine  (cytosol)

425. isotetradecanoyl-phosphatidylserine decarboxylase, EC 4.1.1.65
   CO2 + Diisotetradecanoylphosphatidylethanolamine -> 2 H+ + Diisotetradecanoylphosphatidylserine  (cytosol)

426. isopentadecanoyl-phosphatidylserine decarboxylase, EC 4.1.1.65
   CO2 + Diisopentadecanoylphosphatidylethanolamine -> 2 H+ + Diisopentadecanoylphosphatidylserine  (cytosol)

427. anteisopentadecanoyl-phosphatidylserine decarboxylase, EC 4.1.1.65
   CO2 + Dianteisopentadecanoylphosphatidylethanolamine -> 2 H+ + Dianteisopentadecanoylphosphatidylserine  (cytosol)

428. isohexadecanoyl-phosphatidylserine decarboxylase, EC 4.1.1.65
   CO2 + Diisohexadecanoylphosphatidylethanolamine -> 2 H+ + Diisohexadecanoylphosphatidylserine  (cytosol)

429. isoheptadecanoyl-Diacylglycerol kinase, EC 2.7.1.107
   ATP + 1,2-Diisoheptadecanoyl-sn-glycerol -> ADP + 1,2-diisoheptadecanoyl-sn-glycerol 3-phosphate  (cytosol)

430. anteisoheptadecanoyl-Diacylglycerol kinase, EC 2.7.1.107
   ATP + 1,2-Dianteisoheptadecanoyl-sn-glycerol -> ADP + 1,2-dianteisoheptadecanoyl-sn-glycerol 3-phosphate  (cytosol)

431. isotetradecanoyl-Diacylglycerol kinase, EC 2.7.1.107
   ATP + 1,2-Diisotetradecanoyl-sn-glycerol -> ADP + 1,2-diisotetradecanoyl-sn-glycerol 3-phosphate  (cytosol)

432. isopentadecanoyl-Diacylglycerol kinase, EC 2.7.1.107
   ATP + 1,2-Diisopentadecanoyl-sn-glycerol -> ADP + 1,2-diisopentadecanoyl-sn-glycerol 3-phosphate  (cytosol)

433. anteisopentadecanoyl-Diacylglycerol kinase, EC 2.7.1.107
   ATP + 1,2-Dianteisopentadecanoyl-sn-glycerol -> ADP + 1,2-dianteisopentadecanoyl-sn-glycerol 3-phosphate  (cytosol)

434. isohexadecanoyl-Diacylglycerol kinase, EC 2.7.1.107
   ATP + 1,2-Diisohexadecanoyl-sn-glycerol -> ADP + 1,2-diisohexadecanoyl-sn-glycerol 3-phosphate  (cytosol)

435. palmitoyl-lipoteichoic acid synthesis (n=24), linked, unsubstituted, EC 2.7.8.12
   24 CDPglycerol + Diglucosyl-1,2 dipalmitoylglycerol -> 24 CMP + Palmitoyllipoteichoic acid (n=24), linked, unsubstituted  (cytosol)

436. myristoyl-lipoteichoic acid synthesis (n=24), linked, unsubstituted, EC 2.7.8.12
   24 CDPglycerol + Diglucosyl-1,2 dimyristoylglycerol -> 24 CMP + Myristoyllipoteichoic acid (n=24), linked, unsubstituted  (cytosol)

437. stearoyl-lipoteichoic acid synthesis (n=24), linked, unsubstituted, EC 2.7.8.12
   24 CDPglycerol + Diglucosyl-1,2 distearoylglycerol -> 24 CMP + Stearoyllipoteichoic acid (n=24), linked, unsubstituted  (cytosol)

438. isoheptadecanoyl-lipoteichoic acid synthesis (n=24), linked, unsubstituted, EC 2.7.8.12
   24 CDPglycerol + Diglucosyl-1,2 diisoheptadecanoylglycerol -> 24 CMP + Isoheptadecanoyllipoteichoic acid (n=24), linked, unsubstituted  (cytosol)

439. anteisoheptadecanoyl-lipoteichoic acid synthesis (n=24), linked, unsubstituted, EC 2.7.8.12
   24 CDPglycerol + Diglucosyl-1,2 dianteisoheptadecanoylglycerol -> 24 CMP + Anteisoheptadecanoyllipoteichoic acid (n=24), linked, unsubstituted  (cytosol)

440. isotetradecanoyl-lipoteichoic acid synthesis (n=24), linked, unsubstituted, EC 2.7.8.12
   24 CDPglycerol + Diglucosyl-1,2 diisotetradecanoylglycerol -> 24 CMP + Isotetradecanoyllipoteichoic acid (n=24), linked, unsubstituted  (cytosol)

441. isopentadecanoyl-lipoteichoic acid synthesis (n=24), linked, unsubstituted, EC 2.7.8.12
   24 CDPglycerol + Diglucosyl-1,2 diisopentadecanoylglycerol -> 24 CMP + Isopentadecanoyllipoteichoic acid (n=24), linked, unsubstituted  (cytosol)

442. anteisopentadecanoyl-lipoteichoic acid synthesis (n=24), linked, unsubstituted, EC 2.7.8.12
   24 CDPglycerol + Diglucosyl-1,2 dianteisopentadecanoylglycerol -> 24 CMP + Anteisopentadecanoyllipoteichoic acid (n=24), linked, unsubstituted  (cytosol)

443. isohexadecanoyl-lipoteichoic acid synthesis (n=24), linked, unsubstituted, EC 2.7.8.12
   24 CDPglycerol + Diglucosyl-1,2 diisohexadecanoylglycerol -> 24 CMP + Isohexadecanoyllipoteichoic acid (n=24), linked, unsubstituted  (cytosol)

444. S-Adenosyl-L-methionine:tRNA (guanine-N1-)-methyltransferase, EC 2.1.1.31
   S-Adenosyl-L-methionine + tRNA guanine -> S-Adenosyl-homocysteine + H+ + tRNA containing N1-methylguanine  (cytosol)

445. S-Adenosyl-L-methionine:tRNA (guanine-N7-)-methyltransferase, EC 2.1.1.33
   S-Adenosyl-L-methionine + tRNA guanine -> S-Adenosyl-homocysteine + tRNA containing N7-methylguanine  (cytosol)

446. S-Adenosyl-L-methionine:tRNA (guanosine-2'-O-)-methyltransferase, EC 2.1.1.34
   S-Adenosyl-L-methionine + tRNA guanine -> S-Adenosyl-homocysteine + H+ + tRNA containing 2'-O-methylguanosine  (cytosol)

447. rxn11599, EC 3.5.2.6
   H2O + Penicillin G -> H+ + Benzylpenicilloic acid  (cytosol)

448. 4-(phosphonooxy)threonine:NAD oxidoreductase, EC 1.1.1.262
   NAD + 4-(Phosphonooxy)-threonine <-> NADH + CO2 + 3-Amino-2-oxopropyl phosphate  (cytosol)

449. Plasmenylcholine 2-acylhydrolase, EC 3.1.1.4
   H2O + Plasmenylcholine -> Carboxylic acid + H+ + 1-Alkenylglycerophosphocholine  (cytosol)

450. ferrochelatase
   Fe2+ + Protoporphyrin <-> Heme + 2 H+  (cytosol)

451. adenine phosphoribosyltransferase, EC 2.4.2.7
   PPi + AICAR <-> PRPP + C04051  (cytosol)

452. 3-Hydroxybutyryl-CoA-hydratase
   H2O + Crotonyl-CoA <-> 3-Hydroxybutyryl-CoA  (cytosol)

453. 3-Hydroxybutyryl-CoA-reductase
   NAD + 3-Hydroxybutyryl-CoA <-> NADH + H+ + Acetoacetyl-CoA  (cytosol)

454. ferredoxin-NADP reductase, EC 1.18.1.2
   NADP + H+ + ferrodoxin (reduced form 4:2) <-> NADPH + ferrodoxin (oxidized form 4:2)  (cytosol)

455. NADH dehydrogenase (methylmenaquinone7 & no proton), EC 1.6.99.3
   NADH + H+ + methylmenaquinone 7 -> NAD + methymenaquinol 7  (cytosol)

456. proline oxidase, EC 1.5.1.2
   L-Proline + Ubiquinone-8 -> H+ + 1-Pyrroline-5-carboxylate + Ubiquinol-8  (cytosol)

457. Spermidine dehydrogenase
   4-Aminobutanal + 1,3-Propanediamine + FADH2 -> H2O + FAD + Spermidine  (cytosol)

458. Peptidoglycan subunit synthesis
   2 Undecaprenyl-diphospho-N-acetylmuramoyl--N-acetylglucosamine-L-ala-D-glu-meso-2-6-diaminopimeloyl-D-ala-D-ala -> 2 H+ + 2 Bactoprenyl diphosphate + two linked disacharide pentapeptide murein units (uncrosslinked, middle of chain)  (cytosol)

459. ATP:N-acetyl-D-hexosamine 1-phosphotransferase, EC 2.7.1.162
   ATP + N-Acetyl-D-hexosamine <-> ADP + N-Acetyl-alpha-D-hexosamine 1-phosphate  (cytosol)

460. [enzyme]-S-sulfanylcysteine:tRNA-uridine sulfurtransferase(ATP-hydrolysing), EC 2.8.1.4
   ATP + tRNA uridine + C15812 <-> PPi + AMP + C15811 + tRNA containing s2U  (cytosol)

461. flavodoxin reductase (NADPH), EC 1.18.1.2
   NADPH + H+ + flavodoxin (oxidized) <-> NADP + flavodoxin (reduced)  (cytosol)

462. ribonucleoside-triphosphate reductase (ATP) (flavodoxin)
   ATP + flavodoxin (reduced) <-> H2O + dATP + flavodoxin (oxidized)  (cytosol)

463. ribonucleoside-triphosphate reductase (CTP) (flavodoxin)
   CTP + flavodoxin (reduced) <-> H2O + dCTP + flavodoxin (oxidized)  (cytosol)